Pathway: Degradation of aromatic compounds - Aeromonas simiae
KEGG pathway asim01220
Organism: Aeromonas simiae (Prokaryotes > Bacteria > other Gammaproteobacteria > Aeromonas)
Genes are placed on KEGG's reference pathway by orthology. The organism may not use every step.
Class: Pathway map

[Catechol meta-cleavage, catechol => acetyl-CoA / 4-methylcatechol => propanoyl-CoA (module M00569, complete in this genome)]
Step 1: Catechol => 2-Hydroxymuconate semialdehyde. Catechol + Oxygen <=> 2-Hydroxymuconate semialdehyde (R00816, EC 1.13.11.2). Catalysed by catechol 2,3-dioxygenase: FE240_03490.
Step 2: 2-Hydroxymuconate semialdehyde => 2-Hydroxymuconate. 2-Hydroxymuconate semialdehyde + NAD+ + H2O <=> 2-Hydroxymuconate + NADH + H+ (R02762, EC 1.2.1.85). Catalysed by aminomuconate-semialdehyde/2-hydroxymuconate-6-semialdehyde dehydrogenase: FE240_03495.
Step 3: 2-Hydroxymuconate <=> gamma-Oxalocrotonate (R03966, EC 5.3.2.6). Catalysed by 4-oxalocrotonate tautomerase: FE240_03480.
Step 4: gamma-Oxalocrotonate => 2-Hydroxy-2,4-pentadienoate. gamma-Oxalocrotonate <=> 2-Hydroxy-2,4-pentadienoate + CO2 (R02602, EC 4.1.1.77). Catalysed by 2-oxo-3-hexenedioate decarboxylase: dmpH (FE240_03475).
Step 5: 2-Hydroxy-2,4-pentadienoate => 4-Hydroxy-2-oxopentanoate. 2-Hydroxy-2,4-pentadienoate + H2O <=> 4-Hydroxy-2-oxopentanoate (R02601, EC 4.2.1.80). Catalysed by 2-oxopent-4-enoate/cis-2-oxohex-4-enoate hydratase: dmpE (FE240_03500).
Step 6: 4-Hydroxy-2-oxopentanoate => Pyruvate + Acetaldehyde. Acetaldehyde + Pyruvate <=> 4-Hydroxy-2-oxopentanoate (R00750, EC 4.1.3.39). Catalysed by 4-hydroxy-2-oxovalerate/4-hydroxy-2-oxohexanoate aldolase: dmpG (FE240_03470).
Step 7: Acetaldehyde => Acetyl-CoA. Acetaldehyde + CoA + NAD+ <=> Acetyl-CoA + NADH + H+ (R00228, EC 1.2.1.10). Catalysed by acetaldehyde dehydrogenase / alcohol dehydrogenase: adhE (FE240_11395); acetaldehyde/propanal dehydrogenase: FE240_03465.
Step 8: New starting compound: 4-Methylcatechol => 2-Hydroxy-5-methyl-cis,cis-muconic semialdehyde. 4-Methylcatechol + Oxygen <=> 2-Hydroxy-5-methyl-cis,cis-muconic semialdehyde (R05295, EC 1.13.11.2). Catalysed by catechol 2,3-dioxygenase: FE240_03490.
Step 9: 2-Hydroxy-5-methyl-cis,cis-muconic semialdehyde => 2-Hydroxy-5-methyl-cis,cis-muconate. 2-Hydroxy-5-methyl-cis,cis-muconic semialdehyde + NAD+ + H2O <=> 2-Hydroxy-5-methyl-cis,cis-muconate + NADH + H+ (R05353, EC 1.2.1.85). Catalysed by aminomuconate-semialdehyde/2-hydroxymuconate-6-semialdehyde dehydrogenase: FE240_03495.
Step 10: 2-Hydroxy-5-methyl-cis,cis-muconate <=> 2-Oxo-5-methyl-cis-muconate (R05389, EC 5.3.2.6). Catalysed by 4-oxalocrotonate tautomerase: FE240_03480.
Step 11: 2-Oxo-5-methyl-cis-muconate => 2-Hydroxy-cis-hex-2,4-dienoate. 2-Oxo-5-methyl-cis-muconate <=> 2-Hydroxy-cis-hex-2,4-dienoate + CO2 (R05374, EC 4.1.1.77). Catalysed by 2-oxo-3-hexenedioate decarboxylase: dmpH.
Step 12: 2-Hydroxy-cis-hex-2,4-dienoate => 4-Hydroxy-2-oxohexanoic acid. 2-Hydroxy-cis-hex-2,4-dienoate + H2O <=> 4-Hydroxy-2-oxohexanoic acid (R05864, EC 4.2.1.132). Catalysed by 2-oxopent-4-enoate/cis-2-oxohex-4-enoate hydratase: dmpE.
Step 13: 4-Hydroxy-2-oxohexanoic acid => Pyruvate + Propanal. Propanal + Pyruvate <=> 4-Hydroxy-2-oxohexanoic acid (R05298, EC 4.1.3.43). Catalysed by 4-hydroxy-2-oxovalerate/4-hydroxy-2-oxohexanoate aldolase: dmpG.
Step 14: Propanal => Propanoyl-CoA. Propanal + NAD+ + CoA <=> Propanoyl-CoA + NADH + H+ (R09097, EC 1.2.1.87). Catalysed by acetaldehyde/propanal dehydrogenase: FE240_03465.

[Benzoate degradation, benzoate => catechol / methylbenzoate => methylcatechol (module M00551, complete in this genome)]
Step 1: Benzoate => (1R,6S)-1,6-Dihydroxycyclohexa-2,4-diene-1-carboxylate. Benzoate + NADH + H+ + Oxygen <=> (1R,6S)-1,6-Dihydroxycyclohexa-2,4-diene-1-carboxylate + NAD+ (R05621, EC 1.14.12.10). Catalysed by benzoate/toluate 1,2-dioxygenase subunit alpha: FE240_08785; benzoate/toluate 1,2-dioxygenase subunit beta: benB (FE240_08790); benzoate/toluate 1,2-dioxygenase reductase component: FE240_08795.
Step 2: (1R,6S)-1,6-Dihydroxycyclohexa-2,4-diene-1-carboxylate => Catechol. (1R,6S)-1,6-Dihydroxycyclohexa-2,4-diene-1-carboxylate + NAD+ <=> Catechol + NADH + CO2 + H+ (R00813, EC 1.3.1.25). Catalysed by dihydroxycyclohexadiene carboxylate dehydrogenase: FE240_08800.
Step 3: New starting compound: Toluate => cis-1,2-Dihydroxy-4-methylcyclohexa-3,5-diene-1-carboxylate. Toluate + Oxygen + NADH + H+ <=> cis-1,2-Dihydroxy-4-methylcyclohexa-3,5-diene-1-carboxylate + NAD+ (R05290, EC 1.14.12.-). Catalysed by benzoate/toluate 1,2-dioxygenase subunit alpha: FE240_08785; benzoate/toluate 1,2-dioxygenase subunit beta: benB; benzoate/toluate 1,2-dioxygenase reductase component: FE240_08795.
Step 4: cis-1,2-Dihydroxy-4-methylcyclohexa-3,5-diene-1-carboxylate => 4-Methylcatechol. cis-1,2-Dihydroxy-4-methylcyclohexa-3,5-diene-1-carboxylate + NAD+ <=> 4-Methylcatechol + CO2 + NADH + H+ (R05292, EC 1.3.1.67). Catalysed by dihydroxycyclohexadiene carboxylate dehydrogenase: FE240_08800.
Step 5: New starting compound: o-Toluate => 1,2-Dihydroxy-6-methylcyclohexa-3,5-dienecarboxylate. o-Toluate + Oxygen + NADH + H+ <=> 1,2-Dihydroxy-6-methylcyclohexa-3,5-dienecarboxylate + NAD+ (R05428, EC 1.14.12.-). Catalysed by benzoate/toluate 1,2-dioxygenase subunit alpha: FE240_08785; benzoate/toluate 1,2-dioxygenase subunit beta: benB; benzoate/toluate 1,2-dioxygenase reductase component: FE240_08795.
Step 6: 1,2-Dihydroxy-6-methylcyclohexa-3,5-dienecarboxylate => 2,3-Dihydroxytoluene. 1,2-Dihydroxy-6-methylcyclohexa-3,5-dienecarboxylate + NAD+ <=> 2,3-Dihydroxytoluene + NADH + CO2 + H+ (R05314, EC 1.3.1.68). Catalysed by dihydroxycyclohexadiene carboxylate dehydrogenase: FE240_08800.
Step 7: New starting compound: m-Methylbenzoate => 1,6-Dihydroxy-5-methylcyclohexa-2,4-dienecarboxylate. m-Methylbenzoate + NADH + Oxygen + H+ <=> 1,6-Dihydroxy-5-methylcyclohexa-2,4-dienecarboxylate + NAD+ (R05665, EC 1.14.12.-). Catalysed by benzoate/toluate 1,2-dioxygenase subunit alpha: FE240_08785; benzoate/toluate 1,2-dioxygenase subunit beta: benB; benzoate/toluate 1,2-dioxygenase reductase component: FE240_08795.
Step 8: 1,6-Dihydroxy-5-methylcyclohexa-2,4-dienecarboxylate => 2,3-Dihydroxytoluene. 1,6-Dihydroxy-5-methylcyclohexa-2,4-dienecarboxylate + NAD+ <=> 2,3-Dihydroxytoluene + CO2 + NADH + H+ (R05309, EC 1.3.1.-). Catalysed by dihydroxycyclohexadiene carboxylate dehydrogenase: FE240_08800.

[Further reactions]
- 2-Oxo-2,3-dihydrofuran-5-acetate => 3-Oxoadipate. 2-Oxo-2,3-dihydrofuran-5-acetate + H2O <=> 3-Oxoadipate (R02991, EC 3.1.1.24). Catalysed by 3-oxoadipate enol-lactonase: FE240_09855.
- Toluate => cis-1,2-Dihydroxy-4-methylcyclohexa-3,5-diene-1-carboxylate. Toluate + Oxygen + NADPH + H+ <=> cis-1,2-Dihydroxy-4-methylcyclohexa-3,5-diene-1-carboxylate + NADP+ (R05291, EC 1.14.12.-). Catalysed by benzoate/toluate 1,2-dioxygenase subunit alpha: FE240_08785; benzoate/toluate 1,2-dioxygenase subunit beta: benB; benzoate/toluate 1,2-dioxygenase reductase component: FE240_08795.
- cis-1,2-Dihydroxy-4-methylcyclohexa-3,5-diene-1-carboxylate => 4-Methylcatechol. cis-1,2-Dihydroxy-4-methylcyclohexa-3,5-diene-1-carboxylate + NADP+ <=> 4-Methylcatechol + CO2 + NADPH + H+ (R05293, EC 1.3.1.67). Catalysed by dihydroxycyclohexadiene carboxylate dehydrogenase: FE240_08800.
- 2-Carboxy-2,5-dihydro-5-oxofuran-2-acetate => 2-Oxo-2,3-dihydrofuran-5-acetate. 2-Carboxy-2,5-dihydro-5-oxofuran-2-acetate <=> 2-Oxo-2,3-dihydrofuran-5-acetate + CO2 (R03470, EC 4.1.1.44). Catalysed by 4-carboxymuconolactone decarboxylase: FE240_02065.
- Benzoate => (1R,6S)-1,6-Dihydroxycyclohexa-2,4-diene-1-carboxylate. Benzoate + NADPH + H+ + Oxygen <=> (1R,6S)-1,6-Dihydroxycyclohexa-2,4-diene-1-carboxylate + NADP+ (R05622, EC 1.14.12.10). Catalysed by benzoate/toluate 1,2-dioxygenase subunit alpha: FE240_08785; benzoate/toluate 1,2-dioxygenase subunit beta: benB; benzoate/toluate 1,2-dioxygenase reductase component: FE240_08795.
- 2,3-Dihydroxytoluene => 2-Hydroxy-6-keto-2,4-heptadienoate. 2,3-Dihydroxytoluene + Oxygen <=> 2-Hydroxy-6-keto-2,4-heptadienoate (R04089, EC 1.13.11.2). Catalysed by catechol 2,3-dioxygenase: FE240_03490.
- Phenol => 4-Hydroxybenzoate. 4-Hydroxybenzoate <=> Phenol + CO2 (R01238, EC 4.1.1.61). Catalysed by flavin prenyltransferase: FE240_04675.
- 3-Vinylcatechol => 2-Hydroxy-6-oxoocta-2,4,7-trienoate. 3-Vinylcatechol + Oxygen <=> 2-Hydroxy-6-oxoocta-2,4,7-trienoate (R05404, EC 1.13.11.2). Catalysed by catechol 2,3-dioxygenase: FE240_03490.
- 1-Hydroxymethylnaphthalene => 1-Naphthaldehyde. 1-Hydroxymethylnaphthalene + NAD+ <=> 1-Naphthaldehyde + NADH + H+ (R06917, EC 1.1.1.1). Catalysed by S-(hydroxymethyl)glutathione dehydrogenase / alcohol dehydrogenase: FE240_16635; acetaldehyde dehydrogenase / alcohol dehydrogenase: adhE; alcohol dehydrogenase: yiaY (FE240_04975).
- (2-Naphthyl)methanol => 2-Naphthaldehyde. (2-Naphthyl)methanol + NAD+ <=> 2-Naphthaldehyde + NADH + H+ (R06927, EC 1.1.1.1). Catalysed by S-(hydroxymethyl)glutathione dehydrogenase / alcohol dehydrogenase: FE240_16635; acetaldehyde dehydrogenase / alcohol dehydrogenase: adhE; alcohol dehydrogenase: yiaY.
- 2-Fluorobenzoate => 6-Fluorocyclohexadiene-cis,cis-1,2-diol-1-carboxylate. 2-Fluorobenzoate + NADH + H+ + Oxygen <=> 6-Fluorocyclohexadiene-cis,cis-1,2-diol-1-carboxylate + NAD+ (R08101, EC 1.14.12.10). Catalysed by benzoate/toluate 1,2-dioxygenase subunit alpha: FE240_08785; benzoate/toluate 1,2-dioxygenase subunit beta: benB; benzoate/toluate 1,2-dioxygenase reductase component: FE240_08795.
- 3-Fluorobenzoate => 5-Fluorocyclohexadiene-cis,cis-1,2-diol-1-carboxylate. 3-Fluorobenzoate + NADH + H+ + Oxygen <=> 5-Fluorocyclohexadiene-cis,cis-1,2-diol-1-carboxylate + NAD+ (R08109, EC 1.14.12.10). Catalysed by benzoate/toluate 1,2-dioxygenase subunit alpha: FE240_08785; benzoate/toluate 1,2-dioxygenase subunit beta: benB; benzoate/toluate 1,2-dioxygenase reductase component: FE240_08795.
- 5-Fluorocyclohexadiene-cis,cis-1,2-diol-1-carboxylate => 4-Fluorocatechol. 5-Fluorocyclohexadiene-cis,cis-1,2-diol-1-carboxylate + NAD+ <=> 4-Fluorocatechol + NADH + CO2 + H+ (R08112, EC 1.3.1.25). Catalysed by dihydroxycyclohexadiene carboxylate dehydrogenase: FE240_08800.
- 4-Fluorobenzoate => 4-Fluorocyclohexadiene-cis,cis-1,2-diol-1-carboxylate. 4-Fluorobenzoate + NADH + H+ + Oxygen <=> 4-Fluorocyclohexadiene-cis,cis-1,2-diol-1-carboxylate + NAD+ (R08110, EC 1.14.12.10). Catalysed by benzoate/toluate 1,2-dioxygenase subunit alpha: FE240_08785; benzoate/toluate 1,2-dioxygenase subunit beta: benB; benzoate/toluate 1,2-dioxygenase reductase component: FE240_08795.
- 4-Fluorocyclohexadiene-cis,cis-1,2-diol-1-carboxylate => 4-Fluorocatechol. 4-Fluorocyclohexadiene-cis,cis-1,2-diol-1-carboxylate + NAD+ <=> 4-Fluorocatechol + NADH + CO2 + H+ (R08113, EC 1.3.1.25). Catalysed by dihydroxycyclohexadiene carboxylate dehydrogenase: FE240_08800.

[Modules complete in this genome]
- Benzoate degradation, benzoate => catechol / methylbenzoate => methylcatechol (M00551)
- Catechol meta-cleavage, catechol => acetyl-CoA / 4-methylcatechol => propanoyl-CoA (M00569)
